Cardiolipin Biosynthesis CL(i-12:0/i-18:0/18:2(9Z,11Z)/i-17:0) (SMP0053012, PW053920)

Organism: Homo sapiens
Category: Disease

Summary:
Cardiolipin (CL) is an important component of the inner mitochondrial membrane where it constitutes about 20% of the total lipid composition. It is essential for the optimal function of numerous enzymes that are involved in mitochondrial energy metabolism. (Wikipedia) Cardiolipin biosynthesis occurs mainly in the mitochondria, but there also exists an alternative synthesis route for CDP-diacylglycerol that takes place in the endoplasmic reticulum. This second route may supplement this pathway. All membrane-localized enzymes are coloured dark green in the image. First, dihydroxyacetone phosphate (or glycerone phosphate) from glycolysis is used by the cytosolic enzyme glycerol-3-phosphate dehydrogenase [NAD(+)] to synthesize sn-glycerol 3-phosphate. Second, the mitochondrial outer membrane enzyme glycerol-3-phosphate acyltransferase esterifies an acyl-group to the sn-1 position of sn-glycerol 3-phosphate to form 1-acyl-sn-glycerol 3-phosphate (lysophosphatidic acid or LPA). Third, the enzyme 1-acyl-sn-glycerol-3-phosphate acyltransferase converts LPA into phosphatidic acid (PA or 1,2-diacyl-sn-glycerol 3-phosphate) by esterifying an acyl-group to the sn-2 position of the glycerol backbone. PA is then transferred to the inner mitochondrial membrane to continue cardiolipin synthesis. Fourth, magnesium-dependent phosphatidate cytidylyltransferase catalyzes the conversion of PA into CDP-diacylglycerol. Fifth, CDP-diacylglycerol--glycerol-3-phosphate 3-phosphatidyltransferase synthesizes phosphatidylglycerophosphate (PGP). Sixth, phosphatidylglycerophosphatase and protein-tyrosine phosphatase dephosphorylates PGP to form phosphatidylglycerol (PG). Last, cardiolipin synthase catalyzes the synthesis of cardiolipin by transferring a phosphatidyl group from a second CDP-diacylglycerol to PG. It requires a divalent metal cation cofactor. Newly synthesized cardiolipins undergo remodeling, a process carried out by the enzyme tafazzin. A mutated tafazzin gene disrupts this post-synthetic remodeling and causes Barth syndrome (BTHS), an X-linked human disease (PMID: 16973164). BTHS patients seem to lack acyl specificity and consequently, many potential cardiolipin species can exist (PMID: 16226238).

Reactions and transport:
1. NADH + Dihydroxyacetone phosphate + Hydrogen Ion => NAD + Glycerol 3-phosphate; catalysed by Glycerol-3-phosphate dehydrogenase [NAD(+)], cytoplasmic (GPD1)
2. Isododecanoyl-CoA + Glycerol 3-phosphate => Coenzyme A + LPA(i-12:0/0:0); catalysed by Glycerol-3-phosphate acyltransferase 1, mitochondrial (GPAM)
3. LPA(i-12:0/0:0) + Isooctadecanoyl-CoA => Coenzyme A + PA(i-12:0/i-18:0); catalysed by 1-acyl-sn-glycerol-3-phosphate acyltransferase epsilon (AGPAT5)
4. Cytidine triphosphate + PA(i-12:0/i-18:0) => CDP-DG(i-12:0/i-18:0) + Pyrophosphate; catalysed by Phosphatidate cytidylyltransferase 2 (CDS2); EC 2.7.7.41
5. CDP-DG(i-12:0/i-18:0) + Glycerol 3-phosphate => Cytidine monophosphate + PGP(i-12:0/i-18:0); catalysed by CDP-diacylglycerol--glycerol-3-phosphate 3-phosphatidyltransferase, mitochondrial (PGS1); EC 2.7.8.5
6. Water + PGP(i-12:0/i-18:0) => PG(i-12:0/i-18:0) + Phosphate; catalysed by Phosphatidylglycerophosphatase and protein-tyrosine phosphatase 1 (PTPMT1)
7. CDP-DG(18:2(9Z,11Z)/i-17:0) + PG(i-12:0/i-18:0) => Cytidine monophosphate + CL(i-12:0/i-18:0/18:2(9Z,11Z)/i-17:0); catalysed by Cardiolipin synthase (CRLS1)

Linked pathways:
Glycolysis via Dihydroxyacetone phosphate

Proteins:
Phosphatidate cytidylyltransferase 2 (CDS2, O95674); Cardiolipin synthase (CRLS1, Q9UJA2); CDP-diacylglycerol--glycerol-3-phosphate 3-phosphatidyltransferase, mitochondrial (PGS1, Q32NB8); Glycerol-3-phosphate acyltransferase 1, mitochondrial (GPAM, Q9HCL2); Glycerol-3-phosphate dehydrogenase [NAD(+)], cytoplasmic (GPD1, P21695); Phosphatidylglycerophosphatase and protein-tyrosine phosphatase 1 (PTPMT1, Q8WUK0); 1-acyl-sn-glycerol-3-phosphate acyltransferase epsilon (AGPAT5, Q9NUQ2)

Metabolites:
CDP-DG(18:2(9Z,11Z)/i-17:0); CDP-DG(i-12:0/i-18:0); CL(i-12:0/i-18:0/18:2(9Z,11Z)/i-17:0); Coenzyme A; Cytidine monophosphate; Cytidine triphosphate; Dihydroxyacetone phosphate; Glycerol 3-phosphate; Hydrogen Ion; Isododecanoyl-CoA; Isooctadecanoyl-CoA; LPA(i-12:0/0:0); NAD; NADH; PA(i-12:0/i-18:0); PG(i-12:0/i-18:0); PGP(i-12:0/i-18:0); Phosphate; Pyrophosphate; Water

References:
PMID 16678169, PMID 21173190, PMID 22409430, PMID 18238778, PMID 16460752, PMID 24549054, PMID 7772607, PMID 14702039, PMID 17974005